Folate metabolism in Blautia nov ERR1022302
Subsystem of AGORA2 Blautia nov ERR1022302, a genome-scale metabolic model of Blautia nov ERR1022302, version 2.01. It holds 21 reactions and 17 genes.

- chorismate + L-glutamine -> 4-amino-4-deoxychorismate + L-glutamate in the cytosol. 4-amino-4-deoxychorismate synthase (EC 2.6.1.85), encoded by ERR1022302.contigs.RAST.CDS.3391.
- ATP + Dihydropteroate + L-glutamate -> ADP + 7,8-Dihydrofolate + H+ + phosphate in the cytosol. dihydrofolate synthase (EC 6.3.2.12), encoded by (ERR1022302.contigs.RAST.CDS.1974 or ERR1022302.contigs.RAST.CDS.2660) and (ERR1022302.contigs.RAST.CDS.1974 or ERR1022302.contigs.RAST.CDS.2660).
- 7,8-Dihydrofolate + NADP+ <-> Folate + NADPH in the cytosol. dihydrofolate reductase (EC 1.5.1.3), encoded by ERR1022302.contigs.RAST.CDS.2967.
- 7,8-Dihydrofolate + H+ + NADPH <-> NADP+ + 5,6,7,8-Tetrahydrofolate in the cytosol. Dihydrofolate Reductase (EC 1.5.1.3), encoded by ERR1022302.contigs.RAST.CDS.2967.
- ATP + L-glutamate + 5,6,7,8-Tetrahydrofolate -> ADP + H+ + phosphate + Tetrahydrofolyl-[Glu](2) in the cytosol. TetrahydrofolateL-glutamate gamma-ligase (ADP-forming) (EC 6.3.2.17), encoded by (ERR1022302.contigs.RAST.CDS.1974 or ERR1022302.contigs.RAST.CDS.2660) and (ERR1022302.contigs.RAST.CDS.2660 or ERR1022302.contigs.RAST.CDS.1974).
- ATP + Formate + 5,6,7,8-Tetrahydrofolate -> 10-Formyltetrahydrofolate + ADP + phosphate in the cytosol. Formate-Tetrahydrofolate Ligase (EC 6.3.2.17), encoded by ERR1022302.contigs.RAST.CDS.3635 or ERR1022302.contigs.RAST.CDS.3284.
- 10-Formyltetrahydrofolate + ATP + 4 L-glutamate -> 10-formyltetrahydrofolate-[Glu](5) + ADP + 3 H2O + H+ + phosphate in the cytosol. Folylpolyglutamate Synthetase (10Fthf) (EC 6.3.2.17), encoded by (ERR1022302.contigs.RAST.CDS.2660 or ERR1022302.contigs.RAST.CDS.1974) and (ERR1022302.contigs.RAST.CDS.2660 or ERR1022302.contigs.RAST.CDS.1974).
- H2O + 5,10-Methenyltetrahydrofolate <-> 10-Formyltetrahydrofolate + H+ in the cytosol. Methenyltetrahydrofolate Cyclohydrolase (EC 3.5.4.9), encoded by (ERR1022302.contigs.RAST.CDS.3635 or ERR1022302.contigs.RAST.CDS.3284) or (ERR1022302.contigs.RAST.CDS.3633 and ERR1022302.contigs.RAST.CDS.3633).
- 7,8-dihydroneopterin 3-triphosphate(4-) + 3 H2O -> Dihydroneopterin + 2 H+ + 3 phosphate in the cytosol. alkaline phosphatase (Dihydroneopterin) (EC 3.1.3.1), encoded by ERR1022302.contigs.RAST.CDS.3346 or ERR1022302.contigs.RAST.CDS.1125.
- meso-2,6-Diaminoheptanedioate + H2O + NADP+ <-> H+ + L-2-Amino-6-oxopimelate + NADPH + Ammonium in the cytosol. Meso-diaminopimelate D-dehydrogenase (EC 1.4.1.16), encoded by ERR1022302.contigs.RAST.CDS.57.
- 2-Amino-4-hydroxy-6-hydroxymethyl-7,8-dihydropteridine + 4-Aminobenzoate -> Dihydropteroate + H2O in the cytosol. dihydropteroate synthase (EC 2.5.1.15), encoded by ERR1022302.contigs.RAST.CDS.1126.
- 5-Formiminotetrahydrofolate + 2 H+ <-> 5,10-Methenyltetrahydrofolate + Ammonium in the cytosol. Formiminotetrahydrofolate Cyclodeaminase (Ec 4.3.1.4) (EC 3.2.1.18), encoded by ERR1022302.contigs.RAST.CDS.3634.
- 5,10-Methylenetetrahydrofolate + NADP+ <-> 5,10-Methenyltetrahydrofolate + NADPH in the cytosol. Methylenetetrahydrofolate Dehydrogenase (NADP) (EC 1.5.1.5), encoded by ERR1022302.contigs.RAST.CDS.3633 and ERR1022302.contigs.RAST.CDS.3633.
- 5-formyltetrahydrofolate(2-) + ATP -> ADP + 5,10-Methenyltetrahydrofolate + phosphate in the cytosol. 5-Formethyltetrahydrofolate Cyclo-Ligase (EC 6.3.3.2), encoded by ERR1022302.contigs.RAST.CDS.3578.
- 2-Amino-4-hydroxy-6-hydroxymethyl-7,8-dihydropteridine + ATP -> 2-Amino-4-hydroxy-6-hydroxymethyl-7,8-dihydropteridine diphosphate + AMP + H+ in the cytosol. 2-amino-4-hydroxy-6-hydroxymethyldihydropteridine diphosphokinase (EC 2.7.6.3), encoded by ERR1022302.contigs.RAST.CDS.1127.
- 2-Amino-4-hydroxy-6-hydroxymethyl-7,8-dihydropteridine diphosphate + 4-Aminobenzoate -> Dihydropteroate + Diphosphate in the cytosol. dihydropteroate synthase (EC 2.5.1.15), encoded by ERR1022302.contigs.RAST.CDS.1126.
- 5-Methyltetrahydrofolate + NADP+ <-> 2 H+ + 5,10-Methylenetetrahydrofolate + NADPH in the cytosol. methylenetetrahydrofolate reductase NADPH2 (EC 1.5.1.20), encoded by ERR1022302.contigs.RAST.CDS.665 or ERR1022302.contigs.RAST.CDS.3646.
- GTP + H2O -> Formamidopyrimidine nucleoside triphosphate in the cytosol. GTP 7, 8-8, 9-Dihydrolase (EC 3.5.4.16), encoded by ERR1022302.contigs.RAST.CDS.1124.
- Formamidopyrimidine nucleoside triphosphate + H2O -> 2,5-Diaminopyrimidine nucleoside triphosphate + Formate + H+ in the cytosol. Formamidopyrimidine Nucleoside Triphosphate 7, 8-8, 9-Dihydrolase (EC 3.5.4.16), encoded by ERR1022302.contigs.RAST.CDS.1124.
- 2,5-Diaminopyrimidine nucleoside triphosphate -> 2,5-Diamino-6-(5-triphosphoryl-3,4-trihydroxy-2-oxopentyl)- amino-4-oxopyrimidine in the cytosol. GTP 7, 8-8, 9-Dihydrolase (EC 3.5.4.16), encoded by ERR1022302.contigs.RAST.CDS.1124.
- 7,8-dihydroneopterin 3-triphosphate(4-) + H2O -> 2,5-Diamino-6-(5-triphosphoryl-3,4-trihydroxy-2-oxopentyl)- amino-4-oxopyrimidine in the cytosol. 2-Amino-4-Hydroxy-6- (Erythro-1, 2, 3-Trihydroxypropyl) Dihydropteridine Triphosphate 7, 8-8, 9-Dihydrolase (EC 3.5.4.16), encoded by ERR1022302.contigs.RAST.CDS.1124.

Genes: ERR1022302.contigs.RAST.CDS.3391, ERR1022302.contigs.RAST.CDS.3346, ERR1022302.contigs.RAST.CDS.1125, ERR1022302.contigs.RAST.CDS.57, ERR1022302.contigs.RAST.CDS.2967, ERR1022302.contigs.RAST.CDS.1974, ERR1022302.contigs.RAST.CDS.2660, ERR1022302.contigs.RAST.CDS.1126, ERR1022302.contigs.RAST.CDS.3634, ERR1022302.contigs.RAST.CDS.3578, ERR1022302.contigs.RAST.CDS.3635, ERR1022302.contigs.RAST.CDS.3284, ERR1022302.contigs.RAST.CDS.1127, ERR1022302.contigs.RAST.CDS.665, ERR1022302.contigs.RAST.CDS.3646, ERR1022302.contigs.RAST.CDS.3633, ERR1022302.contigs.RAST.CDS.1124